Folate biosynthesis in Bifidobacterium animalis subsp. lactis (strain V9)
Subsystem of Path2Models BMID000000140415, a genome-scale metabolic model of Bifidobacterium animalis subsp. lactis (strain V9). It holds 11 reactions and 3 genes.
The model assigns no subsystems; reactions are grouped by the KEGG pathway of their KEGG reaction, so a group may be only a fragment of its pathway. Arrows are two-way because the pipeline did not curate directions.

- H(+) + NADH(2-) + folate <=> dihydrofolate(2-) + NAD(+) in the intracellular. dihydrofolate:NAD+ oxidoreductase (EC 1.5.1.3), encoded by BalV_0440.
- H(+) + NADH(2-) + dihydrofolate(2-) <=> (6S)-5,6,7,8-tetrahydrofolate + NAD(+) in the intracellular. 5,6,7,8-tetrahydrofolate:NAD+ oxidoreductase (EC 1.5.1.3), encoded by BalV_0440.
- 2 H(+) + 2 NADH(2-) + folate <=> (6S)-5,6,7,8-tetrahydrofolate + 2 NAD(+) in the intracellular. 5,6,7,8-tetrahydrofolate:NAD+ oxidoreductase (EC 1.5.1.3), encoded by BalV_0440.
- H(+) + dihydrofolate(2-) + NADPH <=> NADP(+) + (6S)-5,6,7,8-tetrahydrofolate in the intracellular. 5,6,7,8-tetrahydrofolate:NADP+ oxidoreductase (EC 1.5.1.3), encoded by BalV_0440.
- H(+) + NADPH + folate <=> dihydrofolate(2-) + NADP(+) in the intracellular. dihydrofolate:NADP+ oxidoreductase (EC 1.5.1.3), encoded by BalV_0440.
- H(+) + dihydrofolate(2-) + ADP + phosphate <=> ATP + L-glutamate + 7,8-dihydropteroate in the intracellular. 7,8-dihydropteroate:L-glutamate ligase (ADP-forming) (EC 6.3.2.12, 6.3.2.17), encoded by BalV_1134.
- Tetrahydrofolyl-[Glu](n) + ATP + L-glutamate <=> Tetrahydrofolyl-[Glu](n) + ADP + phosphate in the intracellular. Tetrahydrofolyl-[Glu](n):L-glutamate gamma-ligase (ADP-forming) (EC 6.3.2.17), encoded by BalV_1134.
- ATP + (6S)-5,6,7,8-tetrahydrofolate + L-glutamate <=> a tetrahydrofolate-glutamate + ADP + phosphate in the intracellular. Tetrahydrofolate:L-glutamate gamma-ligase (ADP-forming) (EC 6.3.2.17), encoded by BalV_1134.
- 2 H(+) + 2 NADPH + folate <=> 2 NADP(+) + (6S)-5,6,7,8-tetrahydrofolate in the intracellular. 5,6,7,8-tetrahydrofolate:NADP+ oxidoreductase (EC 1.5.1.3), encoded by BalV_0440.
- H(+) + 2-Amino-4-hydroxy-6-hydroxymethyl-7,8-dihydropteridine diphosphate + AMP <=> ATP + 2-amino-6-(hydroxymethyl)-7,8-dihydropteridin-4-ol in the intracellular. ATP:2-amino-4-hydroxy-6-hydroxymethyl-7,8-dihydropteridine 6'-pyrophosphotransferase (EC 2.7.6.3), encoded by BalV_0478.
- 7,8-dihydroneopterin <=> glycolaldehyde + 2-amino-6-(hydroxymethyl)-7,8-dihydropteridin-4-ol in the intracellular. 2-amino-4-hydroxy-6-(D-erythro-1,2,3-trihydroxypropyl)-7,8-dihydropteridine glycolaldehyde-lyase (EC 4.1.2.25), encoded by BalV_0478.

Genes: BalV_0440, BalV_1134, BalV_0478